Cardiolipin Biosynthesis CL(8:0/a-15:0/i-16:0/22:0) (PW573932)

Organism: Bos taurus
Category: Metabolic
Propagated by homology from PW365138

Summary
Cardiolipin (CL) is an important component of the inner mitochondrial membrane where it constitutes about 20% of the total lipid composition. It is essential for the optimal function of numerous enzymes that are involved in mitochondrial energy metabolism (Wikipedia). Cardiolipin biosynthesis occurs mainly in the mitochondria, but there also exists an alternative synthesis route for CDP-diacylglycerol that takes place in the endoplasmic reticulum. This second route may supplement this pathway. All membrane-localized enzymes are coloured dark green in the image. First, dihydroxyacetone phosphate (or glycerone phosphate) from glycolysis is used by the cytosolic enzyme glycerol-3-phosphate dehydrogenase [NAD(+)] to synthesize sn-glycerol 3-phosphate. Second, the mitochondrial outer membrane enzyme glycerol-3-phosphate acyltransferase esterifies an acyl-group to the sn-1 position of sn-glycerol 3-phosphate to form 1-acyl-sn-glycerol 3-phosphate (lysophosphatidic acid or LPA). Third, the enzyme 1-acyl-sn-glycerol-3-phosphate acyltransferase converts LPA into phosphatidic acid (PA or 1,2-diacyl-sn-glycerol 3-phosphate) by esterifying an acyl-group to the sn-2 position of the glycerol backbone. PA is then transferred to the inner mitochondrial membrane to continue cardiolipin synthesis. Fourth, magnesium-dependent phosphatidate cytidylyltransferase catalyzes the conversion of PA into CDP-diacylglycerol. Fifth, CDP-diacylglycerol--glycerol-3-phosphate 3-phosphatidyltransferase synthesizes phosphatidylglycerophosphate (PGP). Sixth, phosphatidylglycerophosphatase and protein-tyrosine phosphatase dephosphorylates PGP to form phosphatidylglycerol (PG). Last, cardiolipin synthase catalyzes the synthesis of cardiolipin by transferring a phosphatidyl group from a second CDP-diacylglycerol to PG. It requires a divalent metal cation cofactor.

Reactions among these elements
1. Dihydroxyacetone phosphate + NADH => Glycerol 3-phosphate + NAD; enzyme: Glycerol-3-phosphate dehydrogenase [NAD(+)], cytoplasmic (GPD1)
2. Octanoyl-CoA + Glycerol 3-phosphate => Coenzyme A + LysoPA(8:0/0:0); enzyme: Glycerol-3-phosphate acyltransferase (GNPAT)
3. LysoPA(8:0/0:0) + Anteisopentadecanoyl-CoA => Coenzyme A + PA(8:0/a-15:0); enzyme: 1-Acyl-sn-glycerol-3-phosphate acyltransferase epsilon

Proteins
Glycerol-3-phosphate dehydrogenase [NAD(+)], cytoplasmic (GPD1, Q5EA88); Glycerol-3-phosphate dehydrogenase [NAD(+)], cytoplasmic (GPD1, Q2HJE6); Phosphatidate cytidylyltransferase 2 (CDS2, A0JNC1); CDP-diacylglycerol--glycerol-3-phosphate 3-phosphatidyltransferase, mitochondrial (PGS1, Q2KJ28); Glycerol-3-phosphate acyltransferase; 1-Acyl-sn-glycerol-3-phosphate acyltransferase epsilon; Phosphatidylglycerophosphatase and protein-tyrosine phosphatase 1; Cardiolipin synthase

Genes in the diagram
GPAM, AGPAT4, PTPMT1, CRLS1

Metabolites
Anteisopentadecanoyl-CoA; Coenzyme A; Cytidine monophosphate; Cytidine triphosphate; Dihydroxyacetone phosphate; Glycerol 3-phosphate; Hydrogen Ion; LysoPA(8:0/0:0); NAD; NADH; Octanoyl-CoA; PA(8:0/a-15:0); PG(16:0/16:0); Phosphate; Pyrophosphate; Water